A KEGG organism pathway
Organism: Coregonus clupeaformis (lake whitefish) (Eukaryotes > Animals > Fishes > other Teleostei) (part 12 of 13)
The steps and any description are KEGG's general ones. This genome's genes are matched to them by orthology.

## Further reactions
- beta-D-Fructose 2,6-bisphosphate <=> beta-D-Fructose 6-phosphate. beta-D-Fructose 2,6-bisphosphate + H2O <=> beta-D-Fructose 6-phosphate + Orthophosphate (R02731, EC 3.1.3.46). Catalysed by 6-phosphofructo-2-kinase / fructose-2,6-biphosphatase 3: 121543575, 121559063; fructose-2,6-bisphosphatase: tigara (121532317), 121542488, 121555249.
- beta-D-Fructose 6-phosphate <=> alpha-D-Glucose 6-phosphate. alpha-D-Glucose 6-phosphate <=> beta-D-Fructose 6-phosphate (R02740, EC 5.3.1.9). Catalysed by glucose-6-phosphate isomerase: gpia, 121535804, 121566292, 121576887.
- 2-Deoxy-D-ribose 1-phosphate <=> 2-Deoxy-D-ribose 5-phosphate (R02749, EC 5.4.2.7). Catalysed by phosphoglucomutase / phosphopentomutase: pgm2.
- 2-Deoxy-D-ribose 5-phosphate <=> D-Glyceraldehyde 3-phosphate. 2-Deoxy-D-ribose 5-phosphate <=> D-Glyceraldehyde 3-phosphate + Acetaldehyde (R01066, EC 4.1.2.4). Catalysed by deoxyribose-phosphate aldolase: dera (121555411).
- 2-Deoxy-D-ribose 5-phosphate <=> Deoxyribose. 2-Deoxy-D-ribose 5-phosphate + ADP <=> Deoxyribose + ATP (R02750, EC 2.7.1.15). Catalysed by ribokinase: rbks.
- 3-Oxoacyl-[acyl-carrier protein] <=> (3R)-3-Hydroxyacyl-[acyl-carrier protein]. (3R)-3-Hydroxyacyl-[acyl-carrier protein] + NADP+ <=> 3-Oxoacyl-[acyl-carrier protein] + NADPH + H+ (R02767, EC 1.1.1.-). Catalysed by carbonyl reductase 4 / 3-oxoacyl-[acyl-carrier protein] reductase beta subunit: cbr4, 121540172.
- (3R)-3-Hydroxyacyl-[acyl-carrier protein] <=> trans-2,3-Dehydroacyl-[acyl-carrier protein]. (3R)-3-Hydroxyacyl-[acyl-carrier protein] <=> trans-2,3-Dehydroacyl-[acyl-carrier protein] + H2O (R10208, EC 4.2.1.-). Catalysed by 3-hydroxyacyl-thioester dehydratase, animal type: 121577864.
- P1,P4-Bis(5'-xanthosyl) tetraphosphate <=> XTP. P1,P4-Bis(5'-xanthosyl) tetraphosphate + H2O <=> XTP + Xanthosine 5'-phosphate (R02805, EC 3.6.1.17). Catalysed by bis(5'-nucleosidyl)-tetraphosphatase: nudt2.
- XTP <=> Xanthosine 5'-phosphate. XTP + H2O <=> Xanthosine 5'-phosphate + Diphosphate (R02720, EC 3.6.1.66). Catalysed by XTP/dITP diphosphohydrolase: itpa.
- 5-Hydroxyindoleacetaldehyde <=> Serotonin. Serotonin + H2O + Oxygen <=> 5-Hydroxyindoleacetaldehyde + Ammonia + Hydrogen peroxide (R02908, EC 1.4.3.4). Catalysed by monoamine oxidase: 121536585, maoa, si:ch211-127i16.2.
- Leukotriene A4 <=> 5(S)-HPETE. 5(S)-HPETE <=> Leukotriene A4 + H2O (R03058, EC 1.13.11.34). Catalysed by arachidonate 5-lipoxygenase: 121553196, 121583968.
- 5(S)-HPETE <=> Arachidonate. Arachidonate + Oxygen <=> 5(S)-HPETE (R01595, EC 1.13.11.34). Catalysed by arachidonate 5-lipoxygenase: 121553196, 121583968.
- 5(S)-HPETE <=> 5(S)-HETE. 2 Glutathione + 5(S)-HPETE <=> Glutathione disulfide + 5(S)-HETE + H2O (R07034, EC 1.11.1.12). Catalysed by phospholipid-hydroperoxide glutathione peroxidase: 121535669, gpx4a.
- Leukotriene C4 <=> Leukotriene A4. Leukotriene A4 + Glutathione <=> Leukotriene C4 (R03059, EC 4.4.1.20). Catalysed by leukotriene-C4 synthase: 121535800, 121537030, 123490828.
- 3-Mercaptolactate <=> Mercaptopyruvate. 3-Mercaptolactate + NAD+ <=> Mercaptopyruvate + NADH + H+ (R03104, EC 1.1.1.27). Catalysed by L-lactate dehydrogenase: 121531617, ldha, 121543731, 121546299, 121555275, 121577069.
- N-Formyl-L-aspartate <=> L-Aspartate. N-Formyl-L-aspartate + H2O <=> Formate + L-Aspartate (R00526, EC 3.5.1.15). Catalysed by aspartoacylase: aspa.
- 4-Trimethylammoniobutanal <=> 4-Trimethylammoniobutanoate. 4-Trimethylammoniobutanal + NAD+ + H2O <=> 4-Trimethylammoniobutanoate + NADH + H+ (R03283, EC 1.2.1.3, 1.2.1.47). Catalysed by aldehyde dehydrogenase (NAD+): 121543045, aldh16a1, 121555682, 121567675, 121570258, aldh3a2b, 121585995, 121586707, 123481170, 123492857; aldehyde dehydrogenase family 9 member A1: 121533848, aldh9a1b; aldehyde dehydrogenase family 7 member A1: aldh7a1.
- 4-Trimethylammoniobutanoate <=> Carnitine. 4-Trimethylammoniobutanoate + 2-Oxoglutarate + Oxygen <=> Carnitine + Succinate + CO2 (R02397, EC 1.14.11.1). Catalysed by gamma-butyrobetaine dioxygenase: 121534845, 121573297.
- Pseudouridine <=> Pseudouridine 5'-phosphate. ATP + Pseudouridine <=> ADP + Pseudouridine 5'-phosphate (R03315, EC 2.7.1.83). Catalysed by pseudouridylate synthase / pseudouridine kinase: zgc:136858.
- D-myo-Inositol 1,3-bisphosphate <=> Inositol 1-phosphate. D-myo-Inositol 1,3-bisphosphate + H2O <=> Inositol 1-phosphate + Orthophosphate (R03330, EC 3.1.3.64). Catalysed by myotubularin: 121554723, 121571279.
- Protein lysine <=> Procollagen 5-hydroxy-L-lysine. Protein lysine + 2-Oxoglutarate + Oxygen <=> Procollagen 5-hydroxy-L-lysine + Succinate + CO2 (R03376, EC 1.14.11.4). Catalysed by procollagen-lysine,2-oxoglutarate 5-dioxygenase 1: plod1a (121538237); procollagen-lysine,2-oxoglutarate 5-dioxygenase 2: 121555611, 121569958; lysyl hydroxylase/galactosyltransferase/glucosyltransferase: plod3 (121557767).
- Procollagen 5-hydroxy-L-lysine <=> 5-(D-Galactosyloxy)-L-lysine-procollagen. UDP-alpha-D-galactose + Procollagen 5-hydroxy-L-lysine <=> UDP + 5-(D-Galactosyloxy)-L-lysine-procollagen (R03380, EC 2.4.1.50). Catalysed by collagen beta-1,O-galactosyltransferase: 121533480, 121540306, 121550404, 121569741, 121573458, 121580704, 121582863; lysyl hydroxylase/galactosyltransferase/glucosyltransferase: plod3.
- L-Hydroxylysine <=> 5-Phosphooxy-L-lysine. GTP + L-Hydroxylysine <=> GDP + 5-Phosphooxy-L-lysine (R03378, EC 2.7.1.81). Catalysed by hydroxylysine kinase: hykk.2 (121576502).
- 5-Phosphooxy-L-lysine <=> L-2-Aminoadipate 6-semialdehyde. 5-Phosphooxy-L-lysine + H2O <=> L-2-Aminoadipate 6-semialdehyde + Ammonia + Orthophosphate (R10270, EC 4.2.3.134). Catalysed by 5-phosphonooxy-L-lysine phospho-lyase: phykpl (121544721).
- 1-(1-Alkenyl)-sn-glycero-3-phosphoethanolamine <=> sn-Glycero-3-phosphoethanolamine. 1-(1-Alkenyl)-sn-glycero-3-phosphoethanolamine + H2O <=> Aldehyde + sn-Glycero-3-phosphoethanolamine (R03415, EC 3.3.2.2). Catalysed by alkenylglycerophosphocholine hydrolase: tmem86a (121531995), 121551580, 123482640.
- N6,N6,N6-Trimethyl-L-lysine <=> (3S)-3-Hydroxy-N6,N6,N6-trimethyl-L-lysine. N6,N6,N6-Trimethyl-L-lysine + 2-Oxoglutarate + Oxygen <=> (3S)-3-Hydroxy-N6,N6,N6-trimethyl-L-lysine + Succinate + CO2 (R03451, EC 1.14.11.8). Catalysed by trimethyllysine dioxygenase: 121541803, 121580329.
- 1D-myo-Inositol 3,4,5,6-tetrakisphosphate <=> 1D-myo-Inositol 1,3,4,5,6-pentakisphosphate. ATP + 1D-myo-Inositol 3,4,5,6-tetrakisphosphate <=> ADP + 1D-myo-Inositol 1,3,4,5,6-pentakisphosphate (R03479, EC 2.7.1.134). Catalysed by inositol-1,3,4-trisphosphate 5/6-kinase / inositol-tetrakisphosphate 1-kinase: 121539329, 121544863, itpk1a, 121563896.
- Phylloquinone <=> Vitamin K1 epoxide. Phylloquinone + Oxidized dithiothreitol + H2O <=> Vitamin K1 epoxide + Dithiothreitol (R03511, EC 1.17.4.4). Catalysed by vitamin-K-epoxide reductase (warfarin-sensitive): vkorc1 (121553508), 121574101, vkorc1l1 (121579132), 123482454.
- Vitamin K1 epoxide <=> Phylloquinol. Gla protein + Vitamin K1 epoxide + H2O <=> Gla protein precursor + Phylloquinol + CO2 + Oxygen (R05144, EC 4.1.1.90). Catalysed by vitamin K-dependent gamma-carboxylase: ggcx (121541763).
- 2-Hydroxyglutarate <=> 2-Oxoglutarate. 2-Hydroxyglutarate + FAD <=> 2-Oxoglutarate + FADH2 (R03534, EC 1.1.99.2). Catalysed by 2-hydroxyglutarate dehydrogenase: l2hgdh (121539096).
- Carbamate <=> Carbamoyl phosphate. ATP + Carbamate <=> ADP + Carbamoyl phosphate (R01395, EC 6.3.5.5). Catalysed by carbamoyl-phosphate synthase / aspartate carbamoyltransferase / dihydroorotase: cad, 121552604.
- L-Selenocysteine <=> L-Alanine + Hydrogen selenide. L-Selenocysteine + Reduced acceptor <=> Hydrogen selenide + L-Alanine + Acceptor (R03599, EC 4.4.1.16). Catalysed by selenocysteine lyase: scly (121551172).
- Hydrogen selenide <=> Selenophosphoric acid. ATP + Hydrogen selenide + H2O <=> AMP + Selenophosphoric acid + Orthophosphate (R03595, EC 2.7.9.3). Catalysed by selenide, water dikinase: 121576357.
- Selenophosphoric acid <=> L-Selenocysteinyl-tRNA(Sec). O-Phosphoseryl-tRNA(Sec) + Selenophosphoric acid + H2O <=> L-Selenocysteinyl-tRNA(Sec) + 2 Orthophosphate (R08224, EC 2.9.1.2). Catalysed by O-phospho-L-seryl-tRNASec:L-selenocysteinyl-tRNA synthase: sepsecs (121571239).
- Linoleate <=> Phosphatidylcholine. Phosphatidylcholine + H2O <=> 1-Acyl-sn-glycero-3-phosphocholine + Linoleate (R07064, EC 3.1.1.4). Catalysed by secretory phospholipase A2: 121533998, 121541739, 121548058, 121550671, 121550731, 121551246, 121565827, 121567947, 121574215, 121577460, 121580790, 121581204, 121584752, 121584753, 121584860, 121584869, 123483254, 123485904; phospholipase B1, membrane-associated: 121548588, si:dkey-177p2.18, 121552732; cytosolic phospholipase A2: pla2g4ab, 121540418, pla2g4f.1, pla2g4aa, 121583283; calcium-independent phospholipase A2: pla2g6; HRAS-like suppressor 3: 121533423, plaat1l, 121540146, 121542226.
- Glutaminyl-tRNA <=> L-Glutamine. ATP + L-Glutamine + tRNA(Gln) <=> AMP + Diphosphate + Glutaminyl-tRNA (R03652, EC 6.1.1.18). Catalysed by glutaminyl-tRNA synthetase: qars1 (121545367).
- L-Dopachrome <=> 5,6-Dihydroxyindole-2-carboxylate (R03673, EC 5.3.3.12). Catalysed by dopachrome tautomerase: 121536738, 121554972.
- 5,6-Dihydroxyindole-2-carboxylate <=> 5,6-Indolequinone-2-carboxylic acid. 2 5,6-Dihydroxyindole-2-carboxylate + Oxygen <=> 2 5,6-Indolequinone-2-carboxylic acid + 2 H2O (R08965, EC 1.14.18.-). Catalysed by tyrosinase-related protein 1: 121554582, 121572098.
- 2-Dehydro-3-deoxy-L-fuconate <=> L-Fuconate. L-Fuconate <=> 2-Dehydro-3-deoxy-L-fuconate + H2O (R03688, EC 4.2.1.68). Catalysed by L-fuconate dehydratase: enosf1 (121550014).
- Aminoacetone <=> Methylglyoxal. Aminoacetone + H2O + Oxygen <=> Methylglyoxal + Ammonia + Hydrogen peroxide (R02529, EC 1.4.3.21, 1.4.3.4). Catalysed by monoamine oxidase: 121536585, maoa, si:ch211-127i16.2; primary-amine oxidase: 121550305, 121570423.
- Tryparedoxin <=> Tryparedoxin disulfide. 2'-Deoxyribonucleoside diphosphate + Tryparedoxin disulfide + H2O <=> Ribonucleoside diphosphate + Tryparedoxin (R08363, EC 1.17.4.1). Catalysed by ribonucleoside-diphosphate reductase subunit M1: 121573643, 121580012; ribonucleoside-diphosphate reductase subunit M2: 121549072, 121552500, rrm2b.
- Protein lysine <=> Protein N6-methyl-L-lysine. Protein lysine + S-Adenosyl-L-methionine <=> Protein N6-methyl-L-lysine + S-Adenosyl-L-homocysteine (R03875, EC 2.1.1.354, 2.1.1.355, 2.1.1.356, 2.1.1.357, 2.1.1.359, 2.1.1.360, 2.1.1.361, 2.1.1.364, 2.1.1.367, 2.1.1.370, 2.1.1.371, 2.1.1.60). Catalysed by [histone H3]-lysine9 N-methyltransferase (ecotropic virus integration site 1 protein): 121564826, 121567563; [histone H3]-lysine4 N-trimethyltransferase ASH1L: ash1l (121571414), 121586317; [histone H3]-lysine4 N-trimethyltransferase MLL1: 121560747, 121567356; [histone H3]-lysine4 N-trimethyltransferase MLL2: 121537893, 121546498; [histone H3]-lysine4 N-trimethyltransferase MLL3: 121535290, 121549477, 121568683, 121581316; [histone H3]-lysine4 N-trimethyltransferase MLL5: kmt2e (121579219); [histone H3]-lysine9 N-trimethyltransferase SUV39H: 121538205, 121538517, 121545532, 121545663; [histone H3]-lysine9 N-trimethyltransferase EHMT: 121541595, 121571467, 121582604, 121584696, 121586361; [histone H3]-lysine4 N-trimethyltransferase SETD1: 121568624, 121573795, 121582371, 123491170; [histone H3]-lysine36 N-trimethyltransferase: setd2 (121542611), 121542806; [histone H3]-lysine36 N-dimethyltransferase NSD2: nsd2 (121556695); [histone H3]-lysine4 N-dimethyltransferase / [histone H3]-lysine27 N-dimethyltransferase: 121562471, nsd3 (121584965); [histone H3]-lysine4/36 N-trimethyltransferase SMYD: 121539107, smyd3 (121539764), 121541701, 121544574, 121545072, 121548814, 121581880, 121582469; [histone H3]-lysine79 N-trimethyltransferase: 121533519, 121540357; [histone H4]-lysine20 N-methyltransferase SETD8: 121530937, 121574138, 121582766; [histone H3]-lysine27 N-trimethyltransferase EZH2: ezh2 (121549776), 121569320; [histone H3]-lysine4 N-methyltransferase: setd7 (121542657); [histone H3]-lysine9 N-trimethyltransferase PRDM2: prdm2a (121538291), 121575762, prdm2b (121578499); [histone H3]-lysine36 N-dimethyltransferase SETMAR: 121575866; [histone H3]-lysine4 N-trimethyltransferase MLL4: 121556964, 121571388, 121585346, 121586284; [histone H3]-lysine36 N-dimethyltransferase NSD1: 121530909, 121538892, 121551679, 121578879; [histone H3]-lysine27 N-trimethyltransferase EZH1: 121550571, 121569566; [histone H3]-lysine9 N-trimethyltransferase SETDB2: setdb2 (121547801); calmodulin-lysine N-methyltransferase: camkmt (121547658); [histone H4]-lysine20 N-methyltransferase PRDM6: prdm6 (121584618); [histone H3]-lysine4 N-trimethyltransferase PRDM7/9: 121531456, 121547581, 121577816; [histone H3]-lysine9 N-methyltransferase: prdm16 (121538233), 121545990.
- Protein N6-methyl-L-lysine <=> Protein N6,N6-dimethyl-L-lysine. S-Adenosyl-L-methionine + Protein N6-methyl-L-lysine <=> S-Adenosyl-L-homocysteine + Protein N6,N6-dimethyl-L-lysine (R04866, EC 2.1.1.354, 2.1.1.355, 2.1.1.356, 2.1.1.357, 2.1.1.359, 2.1.1.360, 2.1.1.362, 2.1.1.370, 2.1.1.371, 2.1.1.60). Catalysed by [histone H3]-lysine4 N-trimethyltransferase ASH1L: ash1l, 121586317; [histone H3]-lysine4 N-trimethyltransferase MLL1: 121560747, 121567356; [histone H3]-lysine4 N-trimethyltransferase MLL2: 121537893, 121546498; [histone H3]-lysine4 N-trimethyltransferase MLL3: 121535290, 121549477, 121568683, 121581316; [histone H3]-lysine4 N-trimethyltransferase MLL5: kmt2e; [histone H3]-lysine9 N-trimethyltransferase SUV39H: 121538205, 121538517, 121545532, 121545663; [histone H3]-lysine9 N-trimethyltransferase EHMT: 121541595, 121571467, 121582604, 121584696, 121586361; [histone H3]-lysine4 N-trimethyltransferase SETD1: 121568624, 121573795, 121582371, 123491170; [histone H3]-lysine36 N-trimethyltransferase: setd2, 121542806; [histone H3]-lysine36 N-dimethyltransferase NSD2: nsd2; [histone H3]-lysine4 N-dimethyltransferase / [histone H3]-lysine27 N-dimethyltransferase: 121562471, nsd3; [histone H3]-lysine4/36 N-trimethyltransferase SMYD: 121539107, smyd3, 121541701, 121544574, 121545072, 121548814, 121581880, 121582469; [histone H3]-lysine79 N-trimethyltransferase: 121533519, 121540357; [histone H4]-N-methyl-L-lysine20 N-methyltransferase: 121531884, 121560684, 121570210, 121576631; [histone H3]-lysine27 N-trimethyltransferase EZH2: ezh2, 121569320; [histone H3]-lysine9 N-trimethyltransferase PRDM2: prdm2a, 121575762, prdm2b; [histone H3]-lysine36 N-dimethyltransferase SETMAR: 121575866; [histone H3]-lysine4 N-trimethyltransferase MLL4: 121556964, 121571388, 121585346, 121586284; [histone H3]-lysine36 N-dimethyltransferase NSD1: 121530909, 121538892, 121551679, 121578879; [histone H3]-lysine27 N-trimethyltransferase EZH1: 121550571, 121569566; [histone H3]-lysine9 N-trimethyltransferase SETDB2: setdb2; calmodulin-lysine N-methyltransferase: camkmt; [histone H3]-lysine4 N-trimethyltransferase PRDM7/9: 121531456, 121547581, 121577816.
- Protein N6,N6-dimethyl-L-lysine <=> Protein N6,N6,N6-trimethyl-L-lysine. S-Adenosyl-L-methionine + Protein N6,N6-dimethyl-L-lysine <=> S-Adenosyl-L-homocysteine + Protein N6,N6,N6-trimethyl-L-lysine (R04867, EC 2.1.1.354, 2.1.1.355, 2.1.1.356, 2.1.1.359, 2.1.1.360, 2.1.1.366, 2.1.1.60). Catalysed by [histone H3]-lysine4 N-trimethyltransferase ASH1L: ash1l, 121586317; [histone H3]-lysine4 N-trimethyltransferase MLL1: 121560747, 121567356; [histone H3]-lysine4 N-trimethyltransferase MLL2: 121537893, 121546498; [histone H3]-lysine4 N-trimethyltransferase MLL3: 121535290, 121549477, 121568683, 121581316; [histone H3]-lysine4 N-trimethyltransferase MLL5: kmt2e; [histone H3]-lysine9 N-trimethyltransferase SUV39H: 121538205, 121538517, 121545532, 121545663; [histone H3]-lysine9 N-trimethyltransferase EHMT: 121541595, 121571467, 121582604, 121584696, 121586361; [histone H3]-N6,N6-dimethyl-lysine9 N-methyltransferase: 121543877, 121586324, 123484099; [histone H3]-lysine4 N-trimethyltransferase SETD1: 121568624, 121573795, 121582371, 123491170; [histone H3]-lysine36 N-trimethyltransferase: setd2, 121542806; [histone H3]-lysine36 N-dimethyltransferase NSD2: nsd2; [histone H3]-lysine4 N-dimethyltransferase / [histone H3]-lysine27 N-dimethyltransferase: 121562471, nsd3; [histone H3]-lysine4/36 N-trimethyltransferase SMYD: 121539107, smyd3, 121541701, 121544574, 121545072, 121548814, 121581880, 121582469; [histone H3]-lysine79 N-trimethyltransferase: 121533519, 121540357; [histone H3]-lysine27 N-trimethyltransferase EZH2: ezh2, 121569320; [histone H3]-lysine9 N-trimethyltransferase PRDM2: prdm2a, 121575762, prdm2b; [histone H3]-lysine4 N-trimethyltransferase MLL4: 121556964, 121571388, 121585346, 121586284; [histone H3]-lysine36 N-dimethyltransferase NSD1: 121530909, 121538892, 121551679, 121578879; [histone H3]-lysine27 N-trimethyltransferase EZH1: 121550571, 121569566; [histone H3]-lysine9 N-trimethyltransferase SETDB2: setdb2; calmodulin-lysine N-methyltransferase: camkmt; [histone H3]-lysine4 N-trimethyltransferase PRDM7/9: 121531456, 121547581, 121577816.
- Glutaminyl-tRNA <=> L-Glutamyl-tRNA(Gln). Glutaminyl-tRNA + L-Glutamate + Orthophosphate + ADP <=> L-Glutamyl-tRNA(Gln) + L-Glutamine + ATP + H2O (R03905, EC 6.3.5.7). Catalysed by aspartyl-tRNA(Asn)/glutamyl-tRNA(Gln) amidotransferase subunit A: qrsl1 (121545050); aspartyl-tRNA(Asn)/glutamyl-tRNA(Gln) amidotransferase subunit B: gatb (121560266); aspartyl-tRNA(Asn)/glutamyl-tRNA(Gln) amidotransferase subunit C: gatc (121584916).
- 3-Hydroxyisovaleryl-CoA <=> 3-Methylcrotonyl-CoA. 3-Hydroxyisovaleryl-CoA <=> 3-Methylcrotonyl-CoA + H2O (R04137, EC 4.2.1.17). Catalysed by enoyl-CoA hydratase: echs1; enoyl-CoA hydratase / 3-hydroxyacyl-CoA dehydrogenase / 3,2-trans-enoyl-CoA isomerase: ehhadh; enoyl-CoA hydratase / long-chain 3-hydroxyacyl-CoA dehydrogenase: hadhab, 121544655.
- 2-Acyl-1-alkyl-sn-glycero-3-phosphate <=> 1-Alkyl-2-acylglycerol. 2-Acyl-1-alkyl-sn-glycero-3-phosphate + H2O <=> 1-Alkyl-2-acylglycerol + Orthophosphate (R04162, EC 3.1.3.4). Catalysed by phospholipid phosphatase: 121533224, 121533331, 121533506, 121535566, plpp3, 121540339, 121551315, 121560181, 121568857, plpp1a, 121581077, 121581873, 121582835, 121585099.
- Globoside <=> alpha-D-Galactosyl-(1->4)-beta-D-galactosyl-(1->4)-beta-D-glucosyl-(1<->1)-ceramide. alpha-D-Galactosyl-(1->4)-beta-D-galactosyl-(1->4)-beta-D-glucosyl-(1<->1)-ceramide + N-Acetyl-D-galactosamine <=> Globoside + H2O (R04184, EC 3.2.1.52). Catalysed by hexosaminidase: hexa, hexb, 121582159.
- alpha-D-Galactosyl-(1->4)-beta-D-galactosyl-(1->4)-beta-D-glucosyl-(1<->1)-ceramide <=> Lactosylceramide. alpha-D-Galactosyl-(1->4)-beta-D-galactosyl-(1->4)-beta-D-glucosyl-(1<->1)-ceramide + H2O <=> D-Galactose + Lactosylceramide (R03618, EC 3.2.1.22). Catalysed by alpha-galactosidase: gla.
- (2S,3S)-3-Hydroxy-2-methylbutanoyl-CoA <=> 2-Methylacetoacetyl-CoA. (2S,3S)-3-Hydroxy-2-methylbutanoyl-CoA + NAD+ <=> 2-Methylacetoacetyl-CoA + NADH + H+ (R04203, EC 1.1.1.178, 1.1.1.35). Catalysed by 3-hydroxyacyl-CoA dehydrogenase: hadh; enoyl-CoA hydratase / 3-hydroxyacyl-CoA dehydrogenase / 3,2-trans-enoyl-CoA isomerase: ehhadh; 3-hydroxyacyl-CoA dehydrogenase / 3-hydroxy-2-methylbutyryl-CoA dehydrogenase: hsd17b10 (121546823).
- (2S,3S)-3-Hydroxy-2-methylbutanoyl-CoA <=> 2-Methylbut-2-enoyl-CoA. (2S,3S)-3-Hydroxy-2-methylbutanoyl-CoA <=> 2-Methylbut-2-enoyl-CoA + H2O (R04204, EC 4.2.1.17). Catalysed by enoyl-CoA hydratase: echs1; enoyl-CoA hydratase / 3-hydroxyacyl-CoA dehydrogenase / 3,2-trans-enoyl-CoA isomerase: ehhadh; enoyl-CoA hydratase / long-chain 3-hydroxyacyl-CoA dehydrogenase: hadhab, 121544655.
- 2-Methylbut-2-enoyl-CoA <=> (S)-2-Methylbutanoyl-CoA. (S)-2-Methylbutanoyl-CoA + Acceptor <=> 2-Methylbut-2-enoyl-CoA + Reduced acceptor (R03172, EC 1.3.8.1, 1.3.8.5, 1.3.8.7). Catalysed by butyryl-CoA dehydrogenase: 121541515, 121582679; acyl-CoA dehydrogenase: acadm; short-chain 2-methylacyl-CoA dehydrogenase: 121578415, 123491660.
- 2-Aminoethylphosphonate <=> CMP-2-aminoethylphosphonate. CTP + 2-Aminoethylphosphonate <=> Diphosphate + CMP-2-aminoethylphosphonate (R04247, EC 2.7.7.14). Catalysed by ethanolamine-phosphate cytidylyltransferase: 121534301, 121551222, 121568721.
- CMP-2-aminoethylphosphonate <=> Diacylglyceryl-2-aminoethylphosphonate. CMP-2-aminoethylphosphonate + 1,2-Diacyl-sn-glycerol <=> CMP + Diacylglyceryl-2-aminoethylphosphonate (R04920, EC 2.7.8.1). Catalysed by ethanolaminephosphotransferase: 121552372; choline/ethanolamine phosphotransferase: 121538262, 121545965, 121575416, 121578120.
- trans-3-Hydroxy-L-proline <=> 1-Pyrroline-2-carboxylate. trans-3-Hydroxy-L-proline <=> 1-Pyrroline-2-carboxylate + H2O (R04374, EC 4.2.1.77). Catalysed by trans-L-3-hydroxyproline dehydratase: 121552883.
- 1-(1-Alkenyl)-sn-glycero-3-phosphoethanolamine <=> O-1-Alk-1-enyl-2-acyl-sn-glycero-3-phosphoethanolamine. Acyl-CoA + 1-(1-Alkenyl)-sn-glycero-3-phosphoethanolamine <=> CoA + O-1-Alk-1-enyl-2-acyl-sn-glycero-3-phosphoethanolamine (R04413, EC 2.3.1.121). Catalysed by lysophospholipid acyltransferase: lpcat4, 121571327.
- O-1-Alk-1-enyl-2-acyl-sn-glycero-3-phosphoethanolamine <=> 1-Alkyl-2-acylglycerophosphoethanolamine. 1-Alkyl-2-acylglycerophosphoethanolamine + 2 Ferrocytochrome b5 + Oxygen + 2 H+ <=> O-1-Alk-1-enyl-2-acyl-sn-glycero-3-phosphoethanolamine + 2 Ferricytochrome b5 + 2 H2O (R04571, EC 1.14.19.77). Catalysed by plasmanylethanolamine desaturase: peds1a (121531838), peds1b (121545700).
- O-1-Alk-1-enyl-2-acyl-sn-glycero-3-phosphoethanolamine <=> 1-Alkenyl-2-acylglycerol. O-1-Alk-1-enyl-2-acyl-sn-glycero-3-phosphoethanolamine + CMP <=> 1-Alkenyl-2-acylglycerol + CDP-ethanolamine (R07384, EC 2.7.8.1). Catalysed by ethanolaminephosphotransferase: 121552372; choline/ethanolamine phosphotransferase: 121538262, 121545965, 121575416, 121578120.
- O-1-Alk-1-enyl-2-acyl-sn-glycero-3-phosphoethanolamine <=> 2-Acyl-1-(1-alkenyl)-sn-glycero-3-phosphate. O-1-Alk-1-enyl-2-acyl-sn-glycero-3-phosphoethanolamine + H2O <=> 2-Acyl-1-(1-alkenyl)-sn-glycero-3-phosphate + Ethanolamine (R07385, EC 3.1.4.4). Catalysed by phospholipase D1/2: si:ch211-168k14.2, 121549792, 121573633, 121579832, pld1a; phospholipase D3/4: 121538793, 121544379, 121562616, 121568259.
- Phosphatidylinositol-3,4,5-trisphosphate <=> 1-Phosphatidyl-D-myo-inositol 4,5-bisphosphate. Phosphatidylinositol-3,4,5-trisphosphate + H2O <=> 1-Phosphatidyl-D-myo-inositol 4,5-bisphosphate + Orthophosphate (R04513, EC 3.1.3.67). Catalysed by phosphatidylinositol-3,4,5-trisphosphate 3-phosphatase and dual-specificity protein phosphatase PTEN: 121533385, 121547337, 121553788, 121570941.
- Phosphatidylinositol-3,4,5-trisphosphate <=> 1-Phosphatidyl-D-myo-inositol 4,5-bisphosphate. ATP + 1-Phosphatidyl-D-myo-inositol 4,5-bisphosphate <=> ADP + Phosphatidylinositol-3,4,5-trisphosphate (R04545, EC 2.7.1.153). Catalysed by phosphatidylinositol-4,5-bisphosphate 3-kinase catalytic subunit alpha/beta/delta: 121533376, 121534970, pik3cd (121538393), zgc:158659 (121557873), 121566901, 121567694, 121580697; phosphatidylinositol-4,5-bisphosphate 3-kinase catalytic subunit gamma: si:rp71-17i16.5 (121538333), 121543663, pik3cg (121546225).
- D-Galactosyl-N-acetyl-D-galactosaminyl-(N-acetylneuraminyl)-D-galactosyl-D-glucosylceramide <=> N-Acetyl-D-galactosaminyl-(N-acetylneuraminyl)-D-galactosyl-D-glucosylceramide. D-Galactosyl-N-acetyl-D-galactosaminyl-(N-acetylneuraminyl)-D-galactosyl-D-glucosylceramide + H2O <=> N-Acetyl-D-galactosaminyl-(N-acetylneuraminyl)-D-galactosyl-D-glucosylceramide + D-Galactose (R04633, EC 3.2.1.23). Catalysed by beta-galactosidase: 121550285.
- N-Acetyl-D-galactosaminyl-(N-acetylneuraminyl)-D-galactosyl-D-glucosylceramide <=> GM3. N-Acetyl-D-galactosaminyl-(N-acetylneuraminyl)-D-galactosyl-D-glucosylceramide + H2O <=> GM3 + N-Acetyl-D-galactosamine (R04586, EC 3.2.1.52). Catalysed by hexosaminidase: hexa, hexb, 121582159.
- GM3 <=> Lactosylceramide. Lactosylceramide + N-Acetylneuraminate <=> GM3 + H2O (R03491, EC 3.2.1.18). Catalysed by sialidase-1: 121571461, 121585558; sialidase-2/3/4: neu3.1, neu4, 121579532.
- 17alpha,21-Dihydroxy-5beta-pregnane-3,11,20-trione <=> Cortisone. 17alpha,21-Dihydroxy-5beta-pregnane-3,11,20-trione + NADP+ <=> Cortisone + NADPH + H+ (R02893, EC 1.3.1.3). Catalysed by 3-oxo-5-beta-steroid 4-dehydrogenase: 121531721.
- Dihydrocortisol <=> Cortisol. Dihydrocortisol + NADP+ <=> Cortisol + NADPH + H+ (R02841, EC 1.3.1.3). Catalysed by 3-oxo-5-beta-steroid 4-dehydrogenase: 121531721.
- 5-Hydroxyindoleacetaldehyde <=> 5-Hydroxyindoleacetate. 5-Hydroxyindoleacetaldehyde + NAD+ + H2O <=> 5-Hydroxyindoleacetate + H+ + NADH (R04903, EC 1.2.1.3). Catalysed by aldehyde dehydrogenase (NAD+): 121543045, aldh16a1, 121555682, 121567675, 121570258, aldh3a2b, 121585995, 121586707, 123481170, 123492857; aldehyde dehydrogenase family 9 member A1: 121533848, aldh9a1b; aldehyde dehydrogenase family 7 member A1: aldh7a1.
- 5-Hydroxyindoleacetaldehyde <=> 5-Hydroxyindoleacetate. 5-Hydroxyindoleacetaldehyde + Oxygen + H2O <=> 5-Hydroxyindoleacetate + Hydrogen peroxide (R04904, EC 1.2.3.1). Catalysed by aldehyde oxidase: aox5, aox6.
- 5-Hydroxykynurenamine <=> 4,6-Dihydroxyquinoline. 5-Hydroxykynurenamine + H2O + Oxygen <=> 4,6-Dihydroxyquinoline + Ammonia + Hydrogen peroxide + H2O (R04908, EC 1.4.3.4). Catalysed by monoamine oxidase: 121536585, maoa, si:ch211-127i16.2.
- 5-Hydroxykynurenamine <=> 5-Hydroxykynurenine. 5-Hydroxykynurenamine + CO2 <=> 5-Hydroxykynurenine (R04909, EC 4.1.1.28). Catalysed by aromatic-L-amino-acid/L-tryptophan decarboxylase: 121570070.
- Se-Methyl-L-selenocysteine <=> Methaneselenol. Se-Methyl-L-selenocysteine + H2O <=> Pyruvate + Ammonia + Methaneselenol (R09366, EC 4.4.1.1, 4.4.1.13). Catalysed by kynurenine---oxoglutarate transaminase / cysteine-S-conjugate beta-lyase / glutamine---phenylpyruvate transaminase: 121534148, kyat1; cystathionine gamma-lyase: 121533631, 121576833.
- L-Selenocystathionine <=> Selenohomocysteine. L-Selenocystathionine + H2O <=> Selenohomocysteine + Ammonia + Pyruvate (R04941, EC 4.4.1.13). Catalysed by kynurenine---oxoglutarate transaminase / cysteine-S-conjugate beta-lyase / glutamine---phenylpyruvate transaminase: 121534148, kyat1.
- Selenohomocysteine <=> L-Selenomethionine. Selenohomocysteine + 5-Methyltetrahydropteroyltri-L-glutamate <=> L-Selenomethionine + Tetrahydropteroyltri-L-glutamate (R09365, EC 2.1.1.13). Catalysed by 5-methyltetrahydrofolate--homocysteine methyltransferase: 121578450.
- L-Selenomethionine <=> Methaneselenol. L-Selenomethionine + H2O <=> Methaneselenol + Ammonia + 2-Oxobutanoate (R04770, EC 4.4.1.1). Catalysed by cystathionine gamma-lyase: 121533631, 121576833.
- L-Selenomethionine <=> Selenomethionyl-tRNA(Met). ATP + L-Selenomethionine + tRNA(Met) <=> AMP + Diphosphate + Selenomethionyl-tRNA(Met) (R04773, EC 6.1.1.10). Catalysed by methionyl-tRNA synthetase: mars2 (121540770), mars1 (121574790).
- D-Urobilinogen <=> Bilirubin beta-diglucuronide. Bilirubin beta-diglucuronide + 2 H2O + 3 Reduced acceptor <=> D-Urobilinogen + 2 D-Glucuronate + 3 Acceptor (R04979, EC 3.2.1.31). Catalysed by beta-glucuronidase: 121574100, 121579133.
- GA1 <=> GA2. GA1 + H2O <=> GA2 + D-Galactose (R05112, EC 3.2.1.23). Catalysed by beta-galactosidase: 121550285.
- GA2 <=> Lactosylceramide. GA2 + H2O <=> Lactosylceramide + N-Acetyl-D-galactosamine (R03492, EC 3.2.1.52). Catalysed by hexosaminidase: hexa, hexb, 121582159.
- trans-3-Chloroacrylic acid <=> trans-3-Chloroallyl aldehyde. trans-3-Chloroallyl aldehyde + H2O <=> trans-3-Chloroacrylic acid + 2 H+ (R05237, EC 1.2.1.3). Catalysed by aldehyde dehydrogenase (NAD+): 121543045, aldh16a1, 121555682, 121567675, 121570258, aldh3a2b, 121585995, 121586707, 123481170, 123492857.
- trans-3-Chloroallyl aldehyde <=> trans-3-Chloro-2-propene-1-ol. trans-3-Chloro-2-propene-1-ol + NAD+ <=> trans-3-Chloroallyl aldehyde + NADH + H+ (R05233, EC 1.1.1.1). Catalysed by S-(hydroxymethyl)glutathione dehydrogenase / alcohol dehydrogenase: adh8a, 121541572.
- cis-3-Chloroacrylic acid <=> cis-3-Chloroallyl aldehyde. cis-3-Chloroallyl aldehyde + H2O <=> cis-3-Chloroacrylic acid + 2 H+ (R05238, EC 1.2.1.3). Catalysed by aldehyde dehydrogenase (NAD+): 121543045, aldh16a1, 121555682, 121567675, 121570258, aldh3a2b, 121585995, 121586707, 123481170, 123492857.
- cis-3-Chloroallyl aldehyde <=> cis-3-Chloro-2-propene-1-ol. cis-3-Chloro-2-propene-1-ol + NAD+ <=> cis-3-Chloroallyl aldehyde + NADH + H+ (R05234, EC 1.1.1.1). Catalysed by S-(hydroxymethyl)glutathione dehydrogenase / alcohol dehydrogenase: adh8a, 121541572.
- Chloroacetic acid <=> Chloroacetaldehyde. Chloroacetaldehyde + NAD+ + H2O <=> Chloroacetic acid + NADH + H+ (R05286, EC 1.2.1.3). Catalysed by aldehyde dehydrogenase (NAD+): 121543045, aldh16a1, 121555682, 121567675, 121570258, aldh3a2b, 121585995, 121586707, 123481170, 123492857.
- cis-2-Chloro-4-carboxymethylenebut-2-en-1,4-olide <=> 2-Chloromaleylacetate. cis-2-Chloro-4-carboxymethylenebut-2-en-1,4-olide + H2O <=> 2-Chloromaleylacetate (R05511, EC 3.1.1.45). Catalysed by carboxymethylenebutenolidase: cmbl.
- Reduced riboflavin <=> Riboflavin. Reduced riboflavin + NADP+ <=> Riboflavin + NADPH + H+ (R05707, EC 1.5.1.30). Catalysed by biliverdin reductase / flavin reductase: 121562566, 121568255.

This pathway is Metabolic pathways - Coregonus clupeaformis (lake whitefish).
KEGG pathway cclu01100
